AGORA2 Streptococcus cristatus LRIIBV4: Reactions with no subsystem
Organism: Streptococcus cristatus LRIIBV4
3 reactions and 7 genes.

1. ATP synthase (four protons for one ATP) (ATPS4), EC 3.6.3.14
   ADP [cytosol] + 4 H+ [extracellular space] + phosphate [cytosol] → ATP [cytosol] + H2O [cytosol] + 3 H+ [cytosol]
   Genes: ADF95_RS02825 and unknown genes and ADF95_RS02815 and unknown gene and ADF95_RS02820 and ADF95_RS02830 and ADF95_RS02835
   MetaNetX MNXR81785

2. cytochrome oxidase bd (ubiquinol-8: 2 protons) (CYTBD), EC 1.10.3.14
   2 H+ [cytosol] + 0.5 O2 [cytosol] + Ubiquinol-8 [cytosol] → H2O [cytosol] + 2 H+ [extracellular space] + Ubiquinone-8 [cytosol]
   Genes: unknown genes and ADF95_RS04270 and unknown gene and ADF95_RS04265 and unknown gene
   MetaNetX MNXR55178

3. bio1
   0.0030965 10-Formyltetrahydrofolate + 0.0030965 2-Demethylmenaquinone 8 + 0.0030965 5-Methyltetrahydrofolate + 0.0030965 acyl carrier protein + 0.025011 Peptidoglycan polymer (n subunits) + 0.0030965 Adenosylcobalamin + 0.42793 L-alanine + 0.0030965 S-Adenosyl-L-methionine + 0.2467 L-arginine + 0.20083 L-asparagine + 0.20083 L-aspartate + 40.1102 ATP + 0.0030965 calcium(2+) + 0.0030965 Chloride + 0.010648 cardiolipin (tetraoctadecanoyl, n-C18:0) + 0.010648 cardiolipin (14-methyl-hexadecanoyl, anteiso-C17) + 0.010648 cardiolipin (15-methyl-hexadecanoyl, iso-C17) + 0.0030965 CoA + 0.0030965 Co2+ + 0.084104 CTP + 0.0030965 Cu2+ + 0.076147 L-cysteine + 0.018457 dATP + 0.013587 dCTP + 0.013587 dGTP + DNA replication + 0.018457 dTTP + 0.0030965 FAD + 0.0030965 Fe2+ + 0.0030965 Fe3+ + 0.21909 L-glutamine + 0.21909 L-glutamate + 0.50987 Glycine + 0.001806 glycerol teichoic acid (n=45), linked, unsubstituted + 0.001806 glycerol teichoic acid (n=45), linked, D-ala substituted + 0.001806 glycerol teichoic acid (n=45), linked, glucose substituted + 0.0030965 Reduced glutathione + 0.13541 GTP + 35.5403 H2O + 0.079264 L-histidine + 0.2418 L-isoleucine + 0.0030965 potassium + 0.37539 L-leucine + 0.28544 L-lysine + 0.1278 L-methionine + 0.0030965 magnesium + 0.0030965 Mn2+ + 0.0030965 Menaquinone 8 + 0.0030965 NAD+ + 0.0030965 NADP+ + 0.010648 phosphatidylethanolamine (dioctadecanoyl, n-C18:0) + 0.010648 Phosphatidylethanolamine (14-methyl-hexadecanoyl, anteiso-C17) + 0.010648 Phosphatidylethanolamine (15-methyl-hexadecanoyl, iso-C17) + 0.010648 Phosphatidylglycerol (dioctadecanoyl, n-C18:0) + 0.010648 Phosphatidylglycerol (14-methyl-hexadecanoyl, anteiso-C17) + 0.010648 Phosphatidylglycerol (15-methyl-hexadecanoyl, iso-C17) + 0.15452 L-phenylalanine + 0.0030965 Protoheme + 0.18435 L-proline + Protein biosynthesis + 0.0030965 Putrescine + 0.0030965 Pyridoxal 5-phosphate + 0.0030965 Ubiquinone-8 + 0.0030965 Riboflavin + RNA transcription + 0.17946 L-serine + 0.0030965 Siroheme + 0.0030965 sulfate + 0.0030965 Spermidine + 0.001885 minor teichoic acid (acetylgalactosamine glucose phosphate, n=30) + 0.001806 teichuronic acid (GlcA + GalNac, 45 repeating unit) + 0.0030965 5,6,7,8-Tetrahydrofolate + 0.0030965 Thiamine diphosphate + 0.21107 L-threonine + 0.047202 L-tryptophan + 0.12068 L-tyrosine + 0.025011 Undecaprenyl diphosphate + 0.001806 UDP-D-glucuronate + 0.090832 UTP + 0.35223 L-valine + 0.0030965 Zinc → 0.025011 Peptidoglycan polymer (n-1 subunits) + 40 ADP + 0.0030965 apoprotein + Produced biomass + 0.0030965 Cobinamide + 0.0030965 5,6-Dimethylbenzimidazole + 40 H+ + 39.9969 phosphate + 0.48461 Diphosphate  (cytosol)